One subsystem of Neuro SBML fbc format (chaplenf/microBiome-v2.1), a genome-scale metabolic model of an organism or community that the file does not name: 18 reactions and 3 genes.
The model file names no subsystems; reactions are grouped by the subsystem or pathway that their identifiers have in BiGG, VMH, KEGG or MetaCyc, so a group may be only a fragment of its pathway.

1. Octanoyl-CoA:acetyl-CoA C-acyltransferase, EC 2.3.1.16
   Acetyl-CoA + Octanoyl-CoA <-> CoA + 3-Oxodecanoyl-CoA  (cytosol)
   Genes: peg__SBML_DOT__1466 [peg_._1466] or peg__SBML_DOT__2163 [peg_._2163]

2. (S)-Hydroxydecanoyl-CoA:NAD+ oxidoreductase, EC 1.1.1.211, 1.1.1.35
   NADH_C21H27N7O14P2 + (S)-Hydroxydecanoyl-CoA <-> NADH + H+ + 3-Oxodecanoyl-CoA  (cytosol)
   Genes: peg__SBML_DOT__1467 [peg_._1467]

3. (S)-3-Hydroxytetradecanoyl-CoA:NAD+ oxidoreductase, EC 1.1.1.211, 1.1.1.35
   NADH_C21H27N7O14P2 + (S)-3-Hydroxytetradecanoyl-CoA <-> NADH + H+ + 3-Oxotetradecanoyl-CoA  (cytosol)
   Genes: peg__SBML_DOT__1467 [peg_._1467]

4. Lauroyl-CoA:acetyl-CoA C-acyltransferase, EC 2.3.1.16
   Acetyl-CoA + Lauroyl-CoA <-> CoA + 3-Oxotetradecanoyl-CoA  (cytosol)
   Genes: peg__SBML_DOT__1466 [peg_._1466] or peg__SBML_DOT__2163 [peg_._2163]

5. (S)-Hydroxyoctanoyl-CoA hydro-lyase, EC 4.2.1.17, 4.2.1.74
   (S)-Hydroxyoctanoyl-CoA <-> H2O + (2E)-Octenoyl-CoA  (cytosol)
   Genes: peg__SBML_DOT__1467 [peg_._1467]

6. (S)-3-Hydroxydodecanoyl-CoA hydro-lyase, EC 4.2.1.17, 4.2.1.74
   (S)-3-Hydroxydodecanoyl-CoA <-> H2O + (2E)-Dodecenoyl-CoA  (cytosol)
   Genes: peg__SBML_DOT__1467 [peg_._1467]

7. (S)-3-Hydroxydodecanoyl-CoA:NAD+ oxidoreductase, EC 1.1.1.211, 1.1.1.35
   NADH_C21H27N7O14P2 + (S)-3-Hydroxydodecanoyl-CoA <-> NADH + H+ + 3-Oxododecanoyl-CoA  (cytosol)
   Genes: peg__SBML_DOT__1467 [peg_._1467]

8. Decanoyl-CoA:acetyl-CoA C-acyltransferase, EC 2.3.1.16
   Acetyl-CoA + Decanoyl-CoA <-> CoA + 3-Oxododecanoyl-CoA  (cytosol)
   Genes: peg__SBML_DOT__1466 [peg_._1466] or peg__SBML_DOT__2163 [peg_._2163]

9. (S)-Hydroxyoctanoyl-CoA:NAD+ oxidoreductase, EC 1.1.1.211, 1.1.1.35
   NADH_C21H27N7O14P2 + (S)-Hydroxyoctanoyl-CoA <-> NADH + H+ + 3-Oxooctanoyl-CoA  (cytosol)
   Genes: peg__SBML_DOT__1467 [peg_._1467]

10. Hexanoyl-CoA:acetyl-CoA C-acyltransferase, EC 2.3.1.16
   Acetyl-CoA + Hexanoyl-CoA <-> CoA + 3-Oxooctanoyl-CoA  (cytosol)
   Genes: peg__SBML_DOT__1466 [peg_._1466] or peg__SBML_DOT__2163 [peg_._2163]

11. (S)-3-Hydroxyhexadecanoyl-CoA:NAD+ oxidoreductase, EC 1.1.1.211, 1.1.1.35
   NADH_C21H27N7O14P2 + (S)-3-Hydroxyhexadecanoyl-CoA <-> NADH + H+ + 3-Oxopalmitoyl-CoA  (cytosol)
   Genes: peg__SBML_DOT__1467 [peg_._1467]

12. myristoyl-CoA:acetylCoA C-myristoyltransferase, EC 2.3.1.155, 2.3.1.16
   Acetyl-CoA + Myristoyl-CoA <-> CoA + 3-Oxopalmitoyl-CoA  (cytosol)
   Genes: peg__SBML_DOT__1466 [peg_._1466] or peg__SBML_DOT__2163 [peg_._2163]

13. (S)-3-Hydroxyhexadecanoyl-CoA hydro-lyase, EC 4.2.1.17, 4.2.1.74
   (S)-3-Hydroxyhexadecanoyl-CoA <-> H2O + (2E)-Hexadecenoyl-CoA  (cytosol)
   Genes: peg__SBML_DOT__1467 [peg_._1467]

14. (S)-Hydroxyhexanoyl-CoA:NAD+ oxidoreductase, EC 1.1.1.211, 1.1.1.35
   NADH_C21H27N7O14P2 + (S)-Hydroxyhexanoyl-CoA <-> NADH + H+ + 3-Oxohexanoyl-CoA  (cytosol)
   Genes: peg__SBML_DOT__1467 [peg_._1467]

15. Acetyl-CoA:acetyl-CoA C-acetyltransferase, EC 2.3.1.16, 2.3.1.9
   Acetyl-CoA + Butyryl-CoA <-> CoA + 3-Oxohexanoyl-CoA  (cytosol)
   Genes: peg__SBML_DOT__1466 [peg_._1466] or peg__SBML_DOT__2163 [peg_._2163]

16. (S)-3-Hydroxytetradecanoyl-CoA hydro-lyase, EC 4.2.1.17, 4.2.1.74
   (S)-3-Hydroxytetradecanoyl-CoA <-> H2O + (2E)-Tetradecenoyl-CoA  (cytosol)
   Genes: peg__SBML_DOT__1467 [peg_._1467]

17. (S)-Hydroxydecanoyl-CoA hydro-lyase, EC 4.2.1.17, 4.2.1.74
   (S)-Hydroxydecanoyl-CoA <-> H2O + (2E)-Decenoyl-CoA  (cytosol)
   Genes: peg__SBML_DOT__1467 [peg_._1467]

18. (S)-Hydroxyhexanoyl-CoA hydro-lyase, EC 4.2.1.-, 4.2.1.17, 4.2.1.74
   (S)-Hydroxyhexanoyl-CoA <-> H2O + (2E)-Hexenoyl-CoA  (cytosol)
   Genes: peg__SBML_DOT__1467 [peg_._1467]

Subsystem: Fatty acid elongation